One subsystem of StdEciJO1366 (JBEI/edd), a genome-scale metabolic model of an organism or community that the file does not name: 15 reactions and 1 gene.
The model file names no subsystems; reactions are grouped by the subsystem or pathway that their identifiers have in BiGG, VMH, KEGG or MetaCyc, so a group may be only a fragment of its pathway.

reaction | equation | compartment | EC | gene rule | PMID
Homoserine O-succinyltransferase | L-Homoserine + Succinyl-CoA → CoA + O-Succinyl-L-homoserine | cytosol | 2.3.1.46 | N.A. | -
O-succinylhomoserine lyase (L-cysteine) | L-Cysteine + O-Succinyl-L-homoserine → L-Cystathionine + H+ + Succinate | cytosol | 2.5.1.48 | N.A. | -
Cystathionine b-lyase | L-Cystathionine + H2O → L-Homocysteine + Ammonium + Pyruvate | cytosol | 4.4.1.8 | N.A. | -
Homocysteine S-methyltransferase | S-Adenosyl-L-methionine + L-Homocysteine → S-Adenosyl-L-homocysteine + H+ + L-Methionine | cytosol | 2.1.1, 2.1.1.10 | N.A. | -
S-adenosylhomocysteine nucleosidase | S-Adenosyl-L-homocysteine + H2O → Adenine + S-Ribosyl-L-homocysteine | cytosol | 3.2.2.9 | N.A. | -
S-ribosylhomocysteine cleavage enzyme | S-Ribosyl-L-homocysteine → 4,5-dihydroxy-2,3-pentanedione + L-Homocysteine | cytosol | 4.4.1.21 | N.A. | -
4,5-dihydroxy-2,3-pentanedione cyclization (spontaneous) | 4,5-dihydroxy-2,3-pentanedione → (2R,4S)-2-methyl-2,4-dihydroxydihydrofuran-3-one | cytosol | - | N.A. | -
(2R,4S)-2-methyl-2,3,3,4-tetrahydroxytetrahydrofuran synthesis (spontaneous) | H2O + (2R,4S)-2-methyl-2,4-dihydroxydihydrofuran-3-one → (2R,4S)-2-methyl-2,3,3,4-tetrahydroxytetrahydrofuran | cytosol | - | N.A. | -
Homocysteine Methyltransferase | L-Homocysteine + S-Methyl-L-methionine → H+ + 2 L-Methionine | cytosol | 2.1.1.10 | N.A. | -
Methionine adenosyltransferase | ATP + H2O + L-Methionine → S-Adenosyl-L-methionine + Phosphate + Diphosphate | cytosol | 2.5.1.6 | N.A. | -
Methionine oxidation (spontaneous) | Hydrogen peroxide + L-Methionine → H2O + L-Methionine Sulfoxide | cytosol | - | N.A. | -
L-methionine-S-oxide reductase | L-Methionine Sulfoxide + Reduced thioredoxin → H2O + L-Methionine + Oxidized thioredoxin | cytosol | 1.8.4.13, 1.8.4.14 | N.A. | -
Methionine oxidation 2 (spontaneous) | Hydrogen peroxide + L-Methionine → H2O + L-methionine-R-sulfoxide | cytosol | - | N.A. | -
L-methionine-R-sulfoxide reductase | L-methionine-R-sulfoxide + Reduced thioredoxin → H2O + L-Methionine + Oxidized thioredoxin | cytosol | 1.8.4.14 | N.A. | -
Methionine synthase | 5-Methyltetrahydrofolate + L-Homocysteine → H+ + L-Methionine + 5,6,7,8-Tetrahydrofolate | cytosol | 2.1.1.13 | N.A. | -

Subsystem: Methionine Metabolism